A KEGG organism pathway
Organism: Mycobacterium tuberculosis CTRI-2 (Prokaryotes > Bacteria > Actinomycetota > Mycobacterium)
Genes are placed on KEGG's reference pathway by orthology. The organism may not use every step.

## Reaction sequence 1
1) L-Valine <=> 3-Methyl-2-oxobutanoic acid. L-Valine + 2-Oxoglutarate <=> 3-Methyl-2-oxobutanoic acid + L-Glutamate (R01214, EC 2.6.1.42). Catalysed by branched-chain amino acid aminotransferase: ilvE (MTCTRI2_2245).
2) 3-Methyl-2-oxobutanoic acid => 2-Dehydropantoate. 5,10-Methylenetetrahydrofolate + 3-Methyl-2-oxobutanoic acid + H2O <=> Tetrahydrofolate + 2-Dehydropantoate (R01226, EC 2.1.2.11). Catalysed by 3-methyl-2-oxobutanoate hydroxymethyltransferase: panB (MTCTRI2_2261).
3) 2-Dehydropantoate <=> (R)-Pantoate. (R)-Pantoate + NADP+ <=> 2-Dehydropantoate + NADPH + H+ (R02472, EC 1.1.1.169). Catalysed by 2-dehydropantoate 2-reductase: MTCTRI2_2621.
4) New starting compound: L-Aspartate => beta-Alanine. L-Aspartate <=> beta-Alanine + CO2 (R00489, EC 4.1.1.11). Catalysed by aspartate 1-decarboxylase: panD (MTCTRI2_3666).
5) (R)-Pantoate + beta-Alanine => Pantothenate. ATP + (R)-Pantoate + beta-Alanine <=> AMP + Diphosphate + Pantothenate (R02473, EC 6.3.2.1). Catalysed by pantoate--beta-alanine ligase: panC (MTCTRI2_3667).

## Reaction sequence 2
1) Pantothenate => D-4'-Phosphopantothenate. ATP + Pantothenate <=> ADP + D-4'-Phosphopantothenate (R03018, EC 2.7.1.33). Catalysed by type I pantothenate kinase: coaA (MTCTRI2_1122); type III pantothenate kinase: MTCTRI2_3665.
2) D-4'-Phosphopantothenate => (R)-4'-Phosphopantothenoyl-L-cysteine. CTP + D-4'-Phosphopantothenate + L-Cysteine <=> CMP + Diphosphate + (R)-4'-Phosphopantothenoyl-L-cysteine (R04231, EC 6.3.2.5). Catalysed by phosphopantothenoylcysteine decarboxylase / phosphopantothenate---cysteine ligase: dfp (MTCTRI2_1428).
3) (R)-4'-Phosphopantothenoyl-L-cysteine => Pantetheine 4'-phosphate. (R)-4'-Phosphopantothenoyl-L-cysteine <=> Pantetheine 4'-phosphate + CO2 (R03269, EC 4.1.1.36). Catalysed by phosphopantothenoylcysteine decarboxylase / phosphopantothenate---cysteine ligase: dfp.
4) Pantetheine 4'-phosphate <=> Dephospho-CoA. ATP + Pantetheine 4'-phosphate <=> Diphosphate + Dephospho-CoA (R03035, EC 2.7.7.3). Catalysed by pantetheine-phosphate adenylyltransferase: coaD (MTCTRI2_3023).
5) Dephospho-CoA => CoA. ATP + Dephospho-CoA <=> ADP + CoA (R00130, EC 2.7.1.24). Catalysed by dephospho-CoA kinase: coaE (MTCTRI2_1659).

## Further reactions
* 3-Aminopropanal => beta-Alanine. 3-Aminopropanal + NAD+ + H2O <=> beta-Alanine + NADH + H+ (R00904, EC 1.2.1.3). Catalysed by aldehyde dehydrogenase (NAD+): MTCTRI2_0151, MTCTRI2_0227, aldA (MTCTRI2_0787).
* Pantetheine 4'-phosphate <=> Dephospho-CoA. Dephospho-CoA + H2O <=> Pantetheine 4'-phosphate + AMP (R03036, EC 3.6.1.9). Catalysed by nucleoside triphosphate diphosphatase: MTCTRI2_1047.
* CoA + Apo-[acyl-carrier protein] => Acyl-carrier protein + Adenosine 3',5'-bisphosphate. CoA + Apo-[acyl-carrier protein] <=> Adenosine 3',5'-bisphosphate + Acyl-carrier protein (R01625, EC 2.7.8.7). Catalysed by holo-[acyl-carrier protein] synthase: acpS (MTCTRI2_2571).
* Pyruvate => (S)-2-Acetolactate. (S)-2-Acetolactate + CO2 <=> 2 Pyruvate (R00226, EC 2.2.1.6). Catalysed by acetolactate synthase I/II/III large subunit: ilvB2 (MTCTRI2_3538), ilvX (MTCTRI2_3575), ilvB1 (MTCTRI2_3065); acetolactate synthase I/III small subunit: ilvH (MTCTRI2_3064).
* (S)-2-Acetolactate => (R)-2,3-Dihydroxy-3-methylbutanoate. (R)-2,3-Dihydroxy-3-methylbutanoate + NADP+ <=> (S)-2-Acetolactate + NADPH + H+ (R04439, EC 1.1.1.86). Catalysed by ketol-acid reductoisomerase: ilvC (MTCTRI2_3063).
* (R)-2,3-Dihydroxy-3-methylbutanoate => 3-Methyl-2-oxobutanoic acid. (R)-2,3-Dihydroxy-3-methylbutanoate <=> 3-Methyl-2-oxobutanoic acid + H2O (R04441, EC 4.2.1.9). Catalysed by dihydroxy-acid dehydratase: ilvD (MTCTRI2_0193).
* Pantetheine => Pantetheine 4'-phosphate. ATP + Pantetheine <=> ADP + Pantetheine 4'-phosphate (R02971, EC 2.7.1.33). Catalysed by type I pantothenate kinase: coaA; type III pantothenate kinase: MTCTRI2_3665.
* N-((R)-Pantothenoyl)-L-cysteine => (R)-4'-Phosphopantothenoyl-L-cysteine. ATP + N-((R)-Pantothenoyl)-L-cysteine <=> ADP + (R)-4'-Phosphopantothenoyl-L-cysteine (R04391, EC 2.7.1.33). Catalysed by type I pantothenate kinase: coaA; type III pantothenate kinase: MTCTRI2_3665.

This pathway is Pantothenate and CoA biosynthesis - Mycobacterium tuberculosis CTRI-2.
KEGG pathway mto00770
Class: Metabolism > Metabolism of cofactors and vitamins

## Modules complete in this genome
* Valine/isoleucine biosynthesis, pyruvate => valine / 2-oxobutanoate => isoleucine (M00019)
* Pantothenate biosynthesis, valine/L-aspartate => pantothenate (M00119)
* Coenzyme A biosynthesis, pantothenate => CoA (M00120)
